2020964.0 (lanl/friendlyNets): Propanoate metabolism
Organism: Bifidobacterium margollesii
5 reactions and 12 genes.
The model file names no subsystems; reactions are grouped by the subsystem or pathway that their identifiers have in BiGG, VMH, KEGG or MetaCyc, so a group may be only a fragment of its pathway.

1. propanoyl-CoA:formate C-propanoyltransferase (rxn04794_c0), EC 2.3.1.-, 2.3.1.54
   CoA + 2-Oxobutyrate <-> Formate + Propionyl-CoA  (cytosol)
   Genes: WP_101615153.1 or WP_101617771.1

2. propanoyl-CoA:phosphate propanoyltransferase (rxn00670_c0), EC 2.3.1.-, 2.3.1.222, 2.3.1.8
   Phosphate + Propionyl-CoA <-> Propionyl phosphate + CoA  (cytosol)
   Genes: WP_101618222.1 or WP_101614880.1

3. Propane-1,2-diol:NAD+ oxidoreductase (rxn01615_c0), EC 1.1.1.77
   1,2-Propanediol + NAD <-> L-Lactaldehyde + NADH + H+  (cytosol)
   Genes: WP_101616331.1 or WP_133124903.1 or WP_101616048.1

4. (2S,3R)-3-Hydroxybutane-1,2,3-tricarboxylate hydro-lyase (rxn03061_c0), EC 4.2.1.99
   Methylisocitrate <-> cis-2-Methylaconitate + H2O  (cytosol)
   Genes: WP_101617387.1

5. Propane-1,3-diol:NAD+ 1-oxidoreductase (rxn01710_c0), EC 1.1.1.1, 1.1.1.202
   Propanal + NADH + H+ <-> Optal + NAD  (cytosol)
   Genes: WP_207763357.1 or WP_101615866.1 or WP_101615127.1 or WP_101617612.1

Genes: WP_101615153.1, WP_101617771.1, WP_101618222.1, WP_101614880.1, WP_101616331.1, WP_133124903.1, WP_101616048.1, WP_101617387.1, WP_207763357.1, WP_101615866.1, WP_101615127.1, WP_101617612.1